One subsystem of Path2Models BMID000000140943, a genome-scale metabolic model of Mycoplasma arthritidis (strain 158L3-1): 3 reactions and 1 gene.
The model assigns no subsystems; reactions are grouped by the KEGG pathway of their KEGG reaction, so a group may be only a fragment of its pathway. Arrows are two-way because the pipeline did not curate directions.

- H(+) + ATP + flavin mononucleotide <=> diphosphate(3-) + FAD in the intracellular. ATP:FMN adenylyltransferase (EC 2.7.7.2), encoded by MARTH_orf367.
- H(+) + flavin mononucleotide + ADP <=> riboflavin + ATP in the intracellular. ATP:riboflavin 5'-phosphotransferase (EC 2.7.1.26), encoded by MARTH_orf367.
- H(+) + CDP + flavin mononucleotide <=> riboflavin + CTP(3-) in the intracellular. CTP:riboflavin 5'-phosphotransferase (EC 2.7.1.161), encoded by MARTH_orf367.

Subsystem: Riboflavin metabolism